Cardiolipin Biosynthesis CL(16:0/20:3(5Z,8Z,11Z)/20:3(5Z,8Z,11Z)/20:4(5Z,8Z,11Z,14Z)) (SMP0083885, PW084903)

Organism: Caenorhabditis elegans
Category: Metabolite Pathway / Metabolic

Summary
Cardiolipin (CL) is an important component of the inner mitochondrial membrane where it constitutes about 20% of the total lipid composition. It is essential for the optimal function of numerous enzymes that are involved in mitochondrial energy metabolism (Wikipedia). Cardiolipin biosynthesis occurs mainly in the mitochondria, but there also exists an alternative synthesis route for CDP-diacylglycerol that takes place in the endoplasmic reticulum. This second route may supplement this pathway. All membrane-localized enzymes are coloured dark green in the image. First, dihydroxyacetone phosphate (or glycerone phosphate) from glycolysis is used by the cytosolic enzyme glycerol-3-phosphate dehydrogenase [NAD(+)] to synthesize sn-glycerol 3-phosphate. Second, the mitochondrial outer membrane enzyme glycerol-3-phosphate acyltransferase esterifies an acyl-group to the sn-1 position of sn-glycerol 3-phosphate to form 1-acyl-sn-glycerol 3-phosphate (lysophosphatidic acid or LPA). Third, the enzyme 1-acyl-sn-glycerol-3-phosphate acyltransferase converts LPA into phosphatidic acid (PA or 1,2-diacyl-sn-glycerol 3-phosphate) by esterifying an acyl-group to the sn-2 position of the glycerol backbone. PA is then transferred to the inner mitochondrial membrane to continue cardiolipin synthesis. Fourth, magnesium-dependent phosphatidate cytidylyltransferase catalyzes the conversion of PA into CDP-diacylglycerol. Fifth, CDP-diacylglycerol--glycerol-3-phosphate 3-phosphatidyltransferase synthesizes phosphatidylglycerophosphate (PGP). Sixth, phosphatidylglycerophosphatase and protein-tyrosine phosphatase dephosphorylates PGP to form phosphatidylglycerol (PG). Last, cardiolipin synthase catalyzes the synthesis of cardiolipin by transferring a phosphatidyl group from a second CDP-diacylglycerol to PG.

Reactions
1. NADH + Dihydroxyacetone phosphate + Hydrogen Ion => NAD + Glycerol 3-phosphate; catalyst: Glycerol-3-phosphate dehydrogenase [NAD(+)], cytoplasmic (gpdh-2)
2. Palmityl-CoA + Glycerol 3-phosphate => Coenzyme A + LPA(16:0/0:0); catalyst: Probable glycerol-3-phosphate acyltransferase, mitochondrial (acl-6)
3. LPA(16:0/0:0) + Meadoyl-CoA => Coenzyme A + PA(16:0/20:3(5Z,8Z,11Z)); catalyst: Putative 1-acyl-sn-glycerol-3-phosphate acyltransferase acl-1 (acl-1)
4. Transport: PA(16:0/20:3(5Z,8Z,11Z)) [Mitochondrial Outer Membrane] => PA(16:0/20:3(5Z,8Z,11Z)) [Mitochondrial Inner Membrane]
5. Cytidine triphosphate + PA(16:0/20:3(5Z,8Z,11Z)) => Pyrophosphate + CDP-DG(16:0/20:3(5Z,8Z,11Z)); catalyst: Phosphatidate cytidylyltransferase (cdgs-1); EC 2.7.7.41
6. CDP-DG(16:0/20:3(5Z,8Z,11Z)) + Glycerol 3-phosphate => Cytidine monophosphate + PGP(16:0/20:3(5Z,8Z,11Z)); catalyst: CDP-diacylglycerol--glycerol-3-phosphate 3-phosphatidyltransferase (pgs-1); EC 2.7.8.5
7. Water + PGP(16:0/20:3(5Z,8Z,11Z)) => PG(16:0/20:3(5Z,8Z,11Z)) + Phosphate; catalyst: Uncharacterized protein (F13D11.3)
8. PG(16:0/20:3(5Z,8Z,11Z)) + CDP-DG(20:3(5Z,8Z,11Z)/20:4(5Z,8Z,11Z,14Z)) => Cytidine monophosphate + CL(16:0/20:3(5Z,8Z,11Z)/20:3(5Z,8Z,11Z)/20:4(5Z,8Z,11Z,14Z)); catalyst: Probable cardiolipin synthase (CMP-forming) (crls-1)

Linked pathways
Glycolysis via Dihydroxyacetone phosphate

Proteins
Probable glycerol-3-phosphate dehydrogenase 2 (gpdh-2, P34517); Probable cardiolipin synthase (CMP-forming) (crls-1, O01916); Uncharacterized protein (F13D11.3, Q19388); CDP-diacylglycerol--glycerol-3-phosphate 3-phosphatidyltransferase (pgs-1, Q9BL79); Phosphatidate cytidylyltransferase (cdgs-1, P53439); Putative 1-acyl-sn-glycerol-3-phosphate acyltransferase acl-1 (acl-1, Q93841); Probable glycerol-3-phosphate acyltransferase, mitochondrial (acl-6, Q22949)

Metabolites
CDP-DG(16:0/20:3(5Z,8Z,11Z)); CDP-DG(20:3(5Z,8Z,11Z)/20:4(5Z,8Z,11Z,14Z)); CL(16:0/20:3(5Z,8Z,11Z)/20:3(5Z,8Z,11Z)/20:4(5Z,8Z,11Z,14Z)); Coenzyme A; Cytidine monophosphate; Cytidine triphosphate; Dihydroxyacetone phosphate; Glycerol 3-phosphate; Hydrogen Ion; LPA(16:0/0:0); Meadoyl-CoA; NAD; NADH; PA(16:0/20:3(5Z,8Z,11Z)); PG(16:0/20:3(5Z,8Z,11Z)); PGP(16:0/20:3(5Z,8Z,11Z)); Palmityl-CoA; Phosphate; Pyrophosphate; Water

References
PMID 22409430, PMID 28978773, PMID 26121959, PMID 7906398, PMID 9851916, PMID 24449268